Histidine Metabolism in an organism or community that the file does not name
Subsystem of iETEC_1333 (pascalaldo/bigg_models_data), a genome-scale metabolic model of an organism or community that the file does not name. It holds 10 reactions and 9 genes.

1. phosphoribosylpyrophosphate synthetase (PRPPS), EC 2.7.6.1
   ATP + alpha-D-Ribose 5-phosphate <-> 5-Phospho-alpha-D-ribose 1-diphosphate + AMP + H+  (cytosol)
   Genes: ETEC_1311

2. ATP phosphoribosyltransferase (ATPPRT), EC 2.4.2.17
   5-Phospho-alpha-D-ribose 1-diphosphate + ATP -> Diphosphate + 1-(5-Phosphoribosyl)-ATP  (cytosol)
   Genes: ETEC_2163

3. phosphoribosyl-ATP pyrophosphatase (PRATPP), EC 3.6.1.31
   1-(5-Phosphoribosyl)-ATP + H2O -> 1-(5-Phosphoribosyl)-AMP + Diphosphate + H+  (cytosol)
   Genes: ETEC_2170

4. phosphoribosyl-AMP cyclohydrolase (PRAMPC), EC 3.5.4.19
   H2O + 1-(5-Phosphoribosyl)-AMP -> 1-(5-Phosphoribosyl)-5-[(5-phosphoribosylamino)methylideneamino]imidazole-4-carboxamide  (cytosol)
   Genes: ETEC_2170

5. 1-(5-phosphoribosyl)-5-[(5-phosphoribosylamino)methylideneamino)imidazole-4-carboxamide isomerase (PRMICI), EC 5.3.1.16
   1-(5-Phosphoribosyl)-5-[(5-phosphoribosylamino)methylideneamino]imidazole-4-carboxamide <-> 5-[(5-phospho-1-deoxyribulos-1-ylamino)methylideneamino]-1-(5-phosphoribosyl)imidazole-4-carboxamide  (cytosol)
   Genes: ETEC_2168

6. Imidazole-glycerol-3-phosphate synthase (IG3PS), EC 2.4.2.-, 4.1.3.-, 4.3.2.
   L-Glutamine + 5-[(5-phospho-1-deoxyribulos-1-ylamino)methylideneamino]-1-(5-phosphoribosyl)imidazole-4-carboxamide -> D-erythro-1-(Imidazol-4-yl)glycerol 3-phosphate + 5-Amino-1-(5-Phospho-D-ribosyl)imidazole-4-carboxamide + L-Glutamate + H+  (cytosol)
   Genes: ETEC_2167 and ETEC_2169

7. imidazoleglycerol-phosphate dehydratase (IGPDH), EC 4.2.1.19
   D-erythro-1-(Imidazol-4-yl)glycerol 3-phosphate -> 3-(Imidazol-4-yl)-2-oxopropyl phosphate + H2O  (cytosol)
   Genes: ETEC_2166

8. histidinol-phosphate transaminase (HSTPT), EC 2.6.1.9
   3-(Imidazol-4-yl)-2-oxopropyl phosphate + L-Glutamate -> L-Histidinol phosphate + 2-Oxoglutarate  (cytosol)
   Genes: ETEC_2165

9. histidinol-phosphatase (HISTP), EC 3.1.3.15
   L-Histidinol phosphate + H2O -> L-Histidinol + Phosphate  (cytosol)
   Genes: ETEC_2166

10. histidinol dehydrogenase (HISTD), EC 1.1.1.23
   L-Histidinol + 2 Nicotinamide adenine dinucleotide + H2O -> 2 Nicotinamide adenine dinucleotide - reduced + L-Histidine + 3 H+  (cytosol)
   Genes: ETEC_2164